Cardiolipin Biosynthesis CL(i-12:0/a-15:0/a-17:0/i-17:0)[rac] (SMP0415382)

Organism: Mus musculus
Category: Metabolite Pathway / Metabolic

Reactions among these elements:
1. Dihydroxyacetone phosphate + NADH => Glycerol 3-phosphate + NAD; catalysed by Glycerol-3-phosphate dehydrogenase [NAD(+)], cytoplasmic (Gpd1)
2. Isododecanoyl-CoA + Glycerol 3-phosphate => Coenzyme A + LysoPA(i-12:0/0:0); catalysed by Glycerol-3-phosphate acyltransferase
3. LysoPA(i-12:0/0:0) + Anteisopentadecanoyl-CoA => PA(i-12:0/a-15:0) + Coenzyme A; catalysed by 1-Acyl-sn-glycerol-3-phosphate acyltransferase epsilon
4. Cytidine triphosphate + PA(i-12:0/a-15:0) => Pyrophosphate + CDP-DG(i-12:0/a-15:0); catalysed by Phosphatidate cytidylyltransferase 2
5. CDP-DG(i-12:0/a-15:0) + Glycerol 3-phosphate => PGP(i-12:0/a-15:0) + Cytidine monophosphate; catalysed by CDP-diacylglycerol--glycerol-3-phosphate 3-phosphatidyltransferase, mitochondrial

Proteins:
Glycerol-3-phosphate dehydrogenase [NAD(+)], cytoplasmic (Gpd1, P13707); Glycerol-3-phosphate dehydrogenase [NAD(+)], cytoplasmic (Gpd1, Q5DTS5); 1-Acyl-sn-glycerol-3-phosphate acyltransferase epsilon (Agpat5, Q9D1E8); 1-acyl-sn-glycerol-3-phosphate acyltransferase epsilon (Agpat5, Q8CGN6); Phosphatidate cytidylyltransferase 2 (Cds2, Q99L43); Phosphatidate cytidylyltransferase 2 (Cds2, Q6NSU1); CDP-diacylglycerol--glycerol-3-phosphate 3-phosphatidyltransferase, mitochondrial (Pgs1, Q8BHF7); CDP-diacylglycerol--glycerol-3-phosphate 3-phosphatidyltransferase, mitochondrial (Pgs1, Q8R4R7); Phosphatidylglycerophosphatase and protein-tyrosine phosphatase 1 (Ptpmt1, Q66GT5); Phosphatidylglycerophosphatase and protein-tyrosine phosphatase 1 (Ptpmt1, Q9D622); Glycerol-3-phosphate acyltransferase; Cardiolipin synthase

Genes in the diagram:
Gpam, Crls1

Metabolites:
Anteisopentadecanoyl-CoA; CDP-DG(a-17:0/i-17:0); CDP-DG(i-12:0/a-15:0); Coenzyme A; Cytidine monophosphate; Cytidine triphosphate; Dihydroxyacetone phosphate; Glycerol 3-phosphate; Hydrogen Ion; Isododecanoyl-CoA; LysoPA(i-12:0/0:0); NAD; NADH; PA(i-12:0/a-15:0); PG(16:0/16:0); PGP(i-12:0/a-15:0); Phosphate; Pyrophosphate; Water

Summary:
Cardiolipin (CL) is an important component of the inner mitochondrial membrane where it constitutes about 20% of the total lipid composition. It is essential for the optimal function of numerous enzymes that are involved in mitochondrial energy metabolism (Wikipedia). Cardiolipin biosynthesis occurs mainly in the mitochondria, but there also exists an alternative synthesis route for CDP-diacylglycerol that takes place in the endoplasmic reticulum. This second route may supplement this pathway. All membrane-localized enzymes are coloured dark green in the image. First, dihydroxyacetone phosphate (or glycerone phosphate) from glycolysis is used by the cytosolic enzyme glycerol-3-phosphate dehydrogenase [NAD(+)] to synthesize sn-glycerol 3-phosphate. Second, the mitochondrial outer membrane enzyme glycerol-3-phosphate acyltransferase esterifies an acyl-group to the sn-1 position of sn-glycerol 3-phosphate to form 1-acyl-sn-glycerol 3-phosphate (lysophosphatidic acid or LPA). Third, the enzyme 1-acyl-sn-glycerol-3-phosphate acyltransferase converts LPA into phosphatidic acid (PA or 1,2-diacyl-sn-glycerol 3-phosphate) by esterifying an acyl-group to the sn-2 position of the glycerol backbone. PA is then transferred to the inner mitochondrial membrane to continue cardiolipin synthesis. Fourth, magnesium-dependent phosphatidate cytidylyltransferase catalyzes the conversion of PA into CDP-diacylglycerol. Fifth, CDP-diacylglycerol--glycerol-3-phosphate 3-phosphatidyltransferase synthesizes phosphatidylglycerophosphate (PGP). Sixth, phosphatidylglycerophosphatase and protein-tyrosine phosphatase dephosphorylates PGP to form phosphatidylglycerol (PG). Last, cardiolipin synthase catalyzes the synthesis of cardiolipin by transferring a phosphatidyl group from a second CDP-diacylglycerol to PG. It requires a divalent metal cation cofactor.

References:
PMID 3027100, PMID 3755721, PMID 3015943, PMID 1721057, PMID 16682971, PMID 16141072